Path2Models BMID000000141905: genome-scale metabolic model of Halorhodospira halophila (strain DSM 244 / SL1)
Generated automatically from KEGG and MetaCyc with the SuBliMinaL Toolbox for the Path2Models project (PMID 24180668). The file also holds 1650 placeholder transport steps without genes, one for each metabolite, which are not listed.

The model has 1680 reactions, 3239 metabolites and 1224 genes. Metabolites by compartment: intracellular 1603, extracellular 1603, biomass 33.
The model assigns no subsystems; reactions are grouped by the KEGG pathway of their KEGG reaction, so a group may be only a fragment of its pathway. Arrows are two-way because the pipeline did not curate directions.

Subsystems (reactions, genes):
- Reactions with no subsystem: 640, 379
- Purine metabolism: 78, 90
- Porphyrin and chlorophyll metabolism: 69, 92
- Pyrimidine metabolism: 55, 57
- Arginine and proline metabolism: 49, 67
- Fatty acid biosynthesis: 44, 14
- Glycolysis / Gluconeogenesis: 39, 47
- Pyruvate metabolism: 38, 62
- Cysteine and methionine metabolism: 33, 42
- Glycine, serine and threonine metabolism: 30, 49
- Ubiquinone and other terpenoid-quinone biosynthesis: 30, 32
- Methane metabolism: 29, 55
- Glyoxylate and dicarboxylate metabolism: 29, 45
- Phenylalanine, tyrosine and tryptophan biosynthesis: 29, 41
- Alanine, aspartate and glutamate metabolism: 28, 47
- Citrate cycle (TCA cycle): 26, 37
- Carbon fixation pathways in prokaryotes: 26, 55
- One carbon pool by folate: 26, 19
- Amino sugar and nucleotide sugar metabolism: 25, 37
- Aminoacyl-tRNA biosynthesis: 25, 52
- Carotenoid biosynthesis: 25, 10
- Valine, leucine and isoleucine biosynthesis: 24, 21
- Folate biosynthesis: 24, 26
- Carbon fixation in photosynthetic organisms: 22, 33
- Vitamin B6 metabolism: 21, 12
- Butanoate metabolism: 20, 32
- Pantothenate and CoA biosynthesis: 20, 26
- Nicotinate and nicotinamide metabolism: 20, 26
- Terpenoid backbone biosynthesis: 19, 25
- Lipopolysaccharide biosynthesis: 19, 27
- Biotin metabolism: 18, 15
- Starch and sucrose metabolism: 17, 22
- Lysine biosynthesis: 17, 28
- Nitrogen metabolism: 16, 40
- Glycerophospholipid metabolism: 16, 21
- Pentose phosphate pathway: 15, 21
- Propanoate metabolism: 15, 20
- Valine, leucine and isoleucine degradation: 14, 11
- Glutathione metabolism: 14, 19
- Peptidoglycan biosynthesis: 14, 23
- Fructose and mannose metabolism: 13, 14
- Fatty acid degradation: 13, 9
- Phenylalanine metabolism: 11, 14
- Sulfur metabolism: 11, 18
- Histidine metabolism: 11, 23
- Riboflavin metabolism: 11, 11
- Lysine degradation: 10, 6
- Thiamine metabolism: 10, 10
- Steroid degradation: 10, 2
- Galactose metabolism: 9, 10
- Biosynthesis of unsaturated fatty acids: 9, 9
- Benzoate degradation: 9, 3
- Tryptophan metabolism: 9, 10
- Phenylpropanoid biosynthesis: 9, 3
- Fatty acid elongation: 8, 5
- Selenocompound metabolism: 8, 9
- Tyrosine metabolism: 7, 8
- D-Glutamine and D-glutamate metabolism: 6, 23
- beta-Alanine metabolism: 6, 9
- Inositol phosphate metabolism: 5, 5
- Cyanoamino acid metabolism: 5, 6
- C5-Branched dibasic acid metabolism: 5, 9
- Streptomycin biosynthesis: 4, 4
- Glycerolipid metabolism: 4, 8
- Chloroalkane and chloroalkene degradation: 4, 7
- Aminobenzoate degradation: 4, 3
- Lipoic acid metabolism: 4, 2
- Styrene degradation: 4, 4
- Pentose and glucuronate interconversions: 3, 6
- Taurine and hypotaurine metabolism: 3, 11
- Glucosinolate biosynthesis: 3, 2
- Atrazine degradation: 3, 2
- D-Arginine and D-ornithine metabolism: 3, 1
- D-Alanine metabolism: 3, 7
- Chlorocyclohexane and chlorobenzene degradation: 3, 3
- Steroid biosynthesis: 3, 4
- Sesquiterpenoid and triterpenoid biosynthesis: 3, 4
- Retinol metabolism: 3, 2
- Xylene degradation: 3, 1
- Steroid hormone biosynthesis: 3, 3
- Ascorbate and aldarate metabolism: 2, 3
- Novobiocin biosynthesis: 2, 5
- Isoquinoline alkaloid biosynthesis: 2, 3
- Tropane, piperidine and pyridine alkaloid biosynthesis: 2, 3
- Naphthalene degradation: 2, 1
- Dioxin degradation: 2, 1
- Synthesis and degradation of ketone bodies: 1, 1
- Biosynthesis of siderophore group nonribosomal peptides: 1, 2
- Benzoxazinoid biosynthesis: 1, 4
- Butirosin and neomycin biosynthesis: 1, 1
- Tetracycline biosynthesis: 1, 4
- Aflatoxin biosynthesis: 1, 4
- Zeatin biosynthesis: 1, 1
- Biosynthesis of ansamycins: 1, 1
- Nitrotoluene degradation: 1, 2
- Toluene degradation: 1, 1
- Linoleic acid metabolism: 1, 1
- Brassinosteroid biosynthesis: 1, 2
- Drug metabolism - other enzymes: 1, 1
- Primary bile acid biosynthesis: 1, 0
- Polycyclic aromatic hydrocarbon degradation: 1, 0

Biomass reaction BIOMASS_REACTION: glycine + L-tyrosine zwitterion + L-aspartate(1-) + L-lysinium(1+) + L-threonine zwitterion + L-isoleucine zwitterion + L-leucine zwitterion + L-valine zwitterion + L-argininium(1+) + L-asparagine zwitterion + glutamate(1-) + L-glutamine zwitterion + L-proline + L-histidine zwitterion + L-alanine zwitterion + L-serine + L-cysteine zwitterion + L-methionine zwitterion + L-phenylalanine + L-tryptophan zwitterion + AMP + GMP(3-) + CMP + UMP(2-) + dAMP + dGMP(2-) + dCMP(2-) + dTMP + glycogen + ATP => ADP + phosphate + biomass